AGORA 1.03 Streptococcus parauberis KCTC 11537: Glycolysis/gluconeogenesis
Organism: Streptococcus parauberis KCTC 11537
33 reactions and 55 genes.

- H2O + Salicin 6-phosphate -> 2-(Hydroxymethyl)phenol + D-Glucose 6-phosphate in the cytosol. 6-phospho-beta-glucosidase (EC 3.2.1.86), encoded by g.3766.peg.2246 or g.3766.peg.2255 or g.3766.peg.2303 or g.3766.peg.2010 or g.3766.peg.2328 or g.3766.peg.2207 or g.3766.peg.2243 or g.3766.peg.1471 or g.3766.peg.755.
- D-Glucose 6-phosphate <-> beta-D-glucose 6-phosphate in the cytosol. alpha-D-Glucose 6-phosphate ketol-isomerase (EC 5.1.3.15, 5.3.1.9), encoded by g.3766.peg.1790.
- beta-D-glucose 6-phosphate <-> D-Fructose 6-phosphate in the cytosol. beta-D-Glucose 6-phosphate ketol-isomerase (EC 5.3.1.9), encoded by g.3766.peg.1790.
- ATP + D-Fructose 6-phosphate -> ADP + D-Fructose 1,6-bisphosphate + H+ in the cytosol. Phosphofructokinase (EC 2.7.1.11), encoded by 936154.3.peg.953 or 936154.3.peg.954.
- D-Fructose 1,6-bisphosphate <-> Dihydroxyacetone phosphate + Glyceraldehyde 3-phosphate in the cytosol. Fructose-Bisphosphate Aldolase (EC 4.1.2.13), encoded by 936154.3.peg.1765.
- Dihydroxyacetone phosphate <-> Glyceraldehyde 3-phosphate in the cytosol. Triose-Phosphate Isomerase (EC 5.3.1.1), encoded by 936154.3.peg.481.
- Glyceraldehyde 3-phosphate + H2O + NADP+ -> 3-Phospho-D-glycerate + 2 H+ + NADPH in the cytosol. glyceraldehyde-3-phosphate dehydrogenase (NADP+) irreversible, encoded by g.3766.peg.14 or g.3766.peg.394.
- 3-Phospho-D-glycerate + ATP <-> 3-Phospho-D-glyceroyl phosphate + ADP in the cytosol. Phosphoglycerate Kinase (EC 2.7.2.3), encoded by 936154.3.peg.2104.
- Glyceraldehyde 3-phosphate + NAD+ + phosphate <-> 3-Phospho-D-glyceroyl phosphate + H+ + NADH in the cytosol. Glyceraldehyde-3-Phosphate Dehydrogenase (EC 1.2.1.12, 1.2.1.59), encoded by 936154.3.peg.2105.
- Glyceraldehyde 3-phosphate + NADP+ + phosphate <-> 3-Phospho-D-glyceroyl phosphate + H+ + NADPH in the cytosol. D-Glyceraldehyde-3-phosphate:NADP+ oxidoreductase(phosphorylating), encoded by 936154.3.peg.1234 or 936154.3.peg.1235.
- D-Glycerate 2-phosphate <-> 3-Phospho-D-glycerate in the cytosol. Phosphoglycerate Mutase (EC 5.4.2.1, 5.4.2.11, 5.4.2.12), encoded by 936154.3.peg.1287.
- D-Fructose 1,6-bisphosphate + H2O -> D-Fructose 6-phosphate + phosphate in the cytosol. Fructose-Bisphosphatase (EC 3.1.3.11), encoded by 936154.3.peg.494.
- D-Glucose 6-phosphate <-> D-Fructose 6-phosphate in the cytosol. Glucose-6-Phosphate Isomerase (EC 5.3.1.9), encoded by 936154.3.peg.2181.
- beta D-Glucose 1-phosphate <-> beta-D-glucose 6-phosphate in the cytosol. phosphoglucomutase, encoded by g.3766.peg.1805 or g.3766.peg.1805.
- D-Glucose 1-phosphate <-> D-Glucose 6-phosphate in the cytosol. Phosphoglucomutase (EC 5.4.2.2, 5.4.2.5, 5.4.2.8), encoded by g.3766.peg.2076 or g.3766.peg.1805.
- H2O + Salicin 6-phosphate -> 2-(Hydroxymethyl)phenol + beta-D-glucose 6-phosphate in the cytosol. Salicin 6 phosphate glucohydrolase, encoded by (g.3766.peg.2207 or g.3766.peg.755 or g.3766.peg.2243 or g.3766.peg.1471 or g.3766.peg.2303 or g.3766.peg.2246 or g.3766.peg.2255 or g.3766.peg.2328 or g.3766.peg.2010) or (g.3766.peg.2303 or g.3766.peg.2255 or g.3766.peg.2246 or g.3766.peg.2328 or g.3766.peg.2010 or g.3766.peg.2207 or g.3766.peg.755 or g.3766.peg.1471 or g.3766.peg.2243).
- Arbutin 6-phosphate + H2O -> D-Glucose 6-phosphate + Hydroquinone in the cytosol. Arbutin 6-phosphate glucohydrolase (EC 3.2.1.86), encoded by g.3766.peg.2246 or g.3766.peg.2255 or g.3766.peg.2303 or g.3766.peg.2010 or g.3766.peg.2328 or g.3766.peg.2207 or g.3766.peg.2243 or g.3766.peg.1471 or g.3766.peg.755.
- Arbutin 6-phosphate + H2O -> beta-D-glucose 6-phosphate + Hydroquinone in the cytosol. Arbutin 6-phosphate glucohydrolase, encoded by (g.3766.peg.2328 or g.3766.peg.2010 or g.3766.peg.2303 or g.3766.peg.2255 or g.3766.peg.2246 or g.3766.peg.755 or g.3766.peg.1471 or g.3766.peg.2243 or g.3766.peg.2207) or (g.3766.peg.2207 or g.3766.peg.2243 or g.3766.peg.1471 or g.3766.peg.755 or g.3766.peg.2246 or g.3766.peg.2255 or g.3766.peg.2303 or g.3766.peg.2010 or g.3766.peg.2328).
- ethanol + NAD+ <-> acetaldehyde + H+ + NADH in the cytosol. alcohol dehydrogenase (ethanol) (EC 1.1.1.1, 1.1.1.71), encoded by (g.3766.peg.1238 or g.3766.peg.225 or g.3766.peg.1032 or g.3766.peg.1022 or g.3766.peg.1010) or (g.3766.peg.1238 or g.3766.peg.1022 or g.3766.peg.1010 or g.3766.peg.1032 or g.3766.peg.225).
- 6-Phospho-beta-D-glucosyl-(1,4)-D-glucose + H2O -> D-Glucose 6-phosphate + D-glucose in the cytosol. 6-phospho-beta-glucosidase, encoded by (g.3766.peg.2207 or g.3766.peg.755 or g.3766.peg.2243 or g.3766.peg.1471 or g.3766.peg.2303 or g.3766.peg.2246 or g.3766.peg.2255 or g.3766.peg.2328 or g.3766.peg.2010) or (g.3766.peg.755 or g.3766.peg.2243 or g.3766.peg.1471 or g.3766.peg.2207 or g.3766.peg.2328 or g.3766.peg.2010 or g.3766.peg.2303 or g.3766.peg.2246 or g.3766.peg.2255).
- ATP + D-glucose -> ADP + D-Glucose 6-phosphate + H+ in the cytosol. Hexokinase (D-Glucose:ATP) (EC 2.7.1.1, 2.7.1.2), encoded by 936154.3.peg.1327 or 936154.3.peg.1328.
- D-Glycerate 2-phosphate <-> H2O + Phosphoenolpyruvate in the cytosol. Enolase (EC 4.2.1.11), encoded by 936154.3.peg.542.
- ADP + H+ + Phosphoenolpyruvate -> ATP + pyruvate in the cytosol. Pyruvate Kinase (EC 2.7.1.40), encoded by g.3766.peg.2194.
- (S)-lactate + NAD+ <-> H+ + NADH + pyruvate in the cytosol. L-Lactate Dehydrogenase (EC 1.1.1.27), encoded by g.3766.peg.2248 or g.3766.peg.2248.
- H+ + lipoamide + pyruvate -> S-Acetyldihydrolipoamide + CO2 in the cytosol. pyruvate dehydrogenase (lipoamide) (EC 1.2.4.1), no gene assigned.
- S-Acetyldihydrolipoamide + CoA <-> Acetyl-CoA + dihydrolipoamide in the cytosol. pyruvate dehydrogenase (dihydrolipoamide) reversible (EC 2.3.1.12, 2.3.1.168), encoded by g.3766.peg.591 or g.3766.peg.401.
- dihydrolipoamide + NAD+ -> H+ + lipoamide + NADH in the cytosol. pyruvate dehydrogenase (dihydrolipoamide dehydrogenase), encoded by g.3766.peg.2307 or g.3766.peg.980.
- ATP + phosphate + pyruvate -> AMP + H+ + Phosphoenolpyruvate + Diphosphate in the cytosol. Pyruvate,phosphate dikinase. (EC 2.7.9.1), encoded by g.3766.peg.1253 or g.3766.peg.1435.
- ATP + D-Fructose 1-phosphate -> ADP + D-Fructose 1,6-bisphosphate + H+ in the cytosol. fructose-1-phosphate kinase (EC 2.7.1.56), encoded by 936154.3.peg.671.
- ATP + D-Glucose 1-phosphate + H+ -> ADP alpha-D-glucoside(2-) + Diphosphate in the cytosol. glucose-1-phosphate adenylyltransferase (EC 2.7.7.27), encoded by g.3766.peg.1300 and (g.3766.peg.1536 or g.3766.peg.1393).
- ATP + beta D-glucose -> ADP + beta-D-glucose 6-phosphate + H+ in the cytosol. ATPD-glucose 6-phosphotransferase, encoded by g.3766.peg.216 or g.3766.peg.345.
- GTP + Oxaloacetate -> CO2 + GDP + Phosphoenolpyruvate in the cytosol. Phosphoenolpyruvate Carboxykinase (GTP), encoded by g.3766.peg.2086.
- ATP + D-Tagatose 6-phosphate -> ADP + H+ + D-Tagatose 1,6-biphosphate in the cytosol. Phosphofructokinase (EC 2.7.1.11, 2.7.1.144, 2.7.1.56), encoded by (g.3766.peg.1192 and (g.3766.peg.1351 or g.3766.peg.1677)) or (g.3766.peg.2323 or g.3766.peg.2162) or g.3766.peg.1951 or g.3766.peg.726.

Genes: g.3766.peg.2246, g.3766.peg.2255, g.3766.peg.2303, g.3766.peg.2010, g.3766.peg.2328, g.3766.peg.2207, g.3766.peg.2243, g.3766.peg.1471, g.3766.peg.755, g.3766.peg.1238, g.3766.peg.225, g.3766.peg.1032, g.3766.peg.1022, g.3766.peg.1010, g.3766.peg.14, g.3766.peg.394, 936154.3.peg.542, 936154.3.peg.1765, 936154.3.peg.494, 936154.3.peg.671, g.3766.peg.1790, 936154.3.peg.2105, 936154.3.peg.1234, 936154.3.peg.1235, g.3766.peg.1300, g.3766.peg.1536, g.3766.peg.1393, 936154.3.peg.1327, 936154.3.peg.1328, g.3766.peg.216, g.3766.peg.345, g.3766.peg.2248, g.3766.peg.591, g.3766.peg.401, g.3766.peg.2307, g.3766.peg.980, g.3766.peg.2086, 936154.3.peg.953, 936154.3.peg.954, g.3766.peg.1192, g.3766.peg.1351, g.3766.peg.1677, g.3766.peg.2323, g.3766.peg.2162, g.3766.peg.1951, g.3766.peg.726, 936154.3.peg.2181, 936154.3.peg.2104, 936154.3.peg.1287, g.3766.peg.2076, g.3766.peg.1805, g.3766.peg.1253, g.3766.peg.1435, g.3766.peg.2194, 936154.3.peg.481